GCA_000024945.1 (dienerlab/2026_strain_course): pyrimidine ribonucleosides salvage III
Organism: an organism or community that the file does not name
3 reactions and 1 gene.

1. Uridine ribohydrolase (rxn00797_c0), EC 3.2.2.3
   H2O + Uridine ⇌ Uracil + D-Ribose  (cytosol)
   Genes: CP001820_1_883

2. Uridine ribohydrolase (rxn15118_c0), EC 3.2.2.3
   H2O + Uridine ⇌ Uracil + beta-D-Ribofuranose  (cytosol)
   Genes: CP001820_1_883

3. Cytidine ribohydrolase (rxn01541_c0), EC 3.2.2.3
   H2O + Cytidine ⇌ D-Ribose + Cytosine  (cytosol)
   Genes: CP001820_1_883